inosine-5'-phosphate biosynthesis I in an organism or community that the file does not name
Subsystem of C_beijerinckii_791 (DriesClose/Validation-PaRMMoSaHN), a genome-scale metabolic model of an organism or community that the file does not name. It holds 7 reactions and 5 genes.

reaction | equation | compartment | EC | gene rule | PMID
rxn00800_c0: N6-(1,2-dicarboxyethyl)AMP AMP-lyase (fumarate-forming) | Adenylosuccinate ⇌ AMP + Fumarate | cytosol | 4.3.2.2 | HFBJIN_06850 | -
rxn03136_c0: 1-(5'-Phosphoribosyl)-5-amino-4-(N-succinocarboxamide)-imidazole AMP-lyase | SAICAR ⇌ H+ + Fumarate + AICAR | cytosol | 4.3.2.2 | HFBJIN_06850 | -
rxn03137_c0: 10-Formyltetrahydrofolate:5'-phosphoribosyl-5-amino-4-imidazolecarboxamide formyltransferase | 10-Formyltetrahydrofolate + AICAR ⇌ Tetrahydrofolate + FAICAR | cytosol | 2.1.2.3 | HFBJIN_05740 | -
rxn00832_c0: IMP 1,2-hydrolase (decyclizing) | H2O + IMP ⇌ FAICAR | cytosol | 3.5.4.10 | HFBJIN_05740 | -
rxn05115_c0: 5-carboxyamino-1-(5-phospho-D-ribosyl)imidazole carboxymutase | 5-phosphoribosyl-5-carboxyaminoimidazole ⇌ 5'-Phosphoribosyl-4-carboxy-5-aminoimidazole | cytosol | 5.4.99.18 | HFBJIN_05715 | -
rxn03147_c0: 1-(5-Phosphoribosyl)-5-amino-4-carboxyimidazole:L-aspartate ligase (ADP-forming) | ATP + L-Aspartate + 5'-Phosphoribosyl-4-carboxy-5-aminoimidazole → Phosphate + H+ + ADP + SAICAR | cytosol | 6.3.2.6 | HFBJIN_05720 | -
rxn05229_c0: NCAIR synthetase and NCAIR mutase | ATP + H2CO3 + AIR → Phosphate + H+ + ADP + 5'-Phosphoribosyl-4-carboxy-5-aminoimidazole | cytosol | - | HFBJIN_03070 | -

Genes: HFBJIN_06850, HFBJIN_05740, HFBJIN_05720, HFBJIN_05715, HFBJIN_03070